One subsystem of Onthocola_B_stercoravium_corn_gapFilled_adapted (ParkinsonLab/Chicken_microbiome), a genome-scale metabolic model of an organism or community that the file does not name: 9 reactions and 2 genes.

reaction | equation | compartment | EC | gene rule | PMID
alpha-D-Glucose 1-phosphate 1,6-phosphomutase | Glucose-1-phosphate <-> D-glucose-6-phosphate | cytosol | 5.4.2.2, 2.7.5.1 | k141_252_22417_21092 | -
D-Ribose 1,5-phosphomutase | Ribose 1-phosphate <-> ribose-5-phosphate | cytosol | 5.4.2.2, 2.7.5.1 | k141_252_22417_21092 | -
alpha-D-Hexose 1-phosphate 1,6-phosphomutase | alpha-D-Hexose 1-phosphate <-> alpha-D-Hexose 6-phosphate | cytosol | 5.4.2.2, 2.7.5.1 | k141_252_22417_21092 | -
Amylomaltase (maltotriose) | Maltose + Amylotriose <-> D-Glucose + Maltotetraose | cytosol | 3.2.1.33, 2.4.1.25, 2.4.1.3 | k141_152_16339_17667 | -
Amylomaltase (maltotetraose) | Maltose + Maltotetraose <-> D-Glucose + Maltopentaose | cytosol | 3.2.1.33, 2.4.1.25, 2.4.1.3 | k141_152_16339_17667 | -
Amylomaltase (maltopentaose) | Maltose + Maltopentaose <-> D-Glucose + Maltohexaose | cytosol | 3.2.1.33, 2.4.1.25, 2.4.1.3 | k141_152_16339_17667 | -
Amylomaltase (maltohexaose) | Maltose + Maltohexaose <-> D-Glucose + Maltoheptaose | cytosol | 3.2.1.33, 2.4.1.25, 2.4.1.3 | k141_152_16339_17667 | -
alpha-D-glucose 1,6-phosphomutase | Glucose-1-phosphate <-> beta-D-Glucose 6-phosphate | cytosol | 5.4.2.2, 2.7.5.1 | k141_252_22417_21092 | -
D-Ribose 1,5-phosphomutase | Ribose 1-phosphate <-> alpha-D-Ribose 5-phosphate | cytosol | 5.4.2.2, 2.7.5.1 | k141_252_22417_21092 | -

Subsystem: glycogen degradation I